# Base excision repair - Anoxybacillus sp. B7M1
KEGG pathway anl03410
Organism: Anoxybacillus sp. B7M1 (Prokaryotes > Bacteria > Bacilli > Anoxybacillus)
Genes are placed on KEGG's reference pathway by orthology. The organism may not use every step.
Class: Genetic Information Processing > Replication and repair

## Genes
nth (GFC29_1441): endonuclease III [K10773; EC 3.2.2.-, 4.2.99.18]
ung (GFC29_2677): uracil-DNA glycosylase [K03648; EC 3.2.2.27]
mutY (GFC29_3374): A/G-specific adenine glycosylase [K03575; EC 3.2.2.31]
mutM (GFC29_2011): DNA-formamidopyrimidine glycosylase [K10563; EC 3.2.2.23, 4.2.99.18]
GFC29_3325: hhH-GPD superbase excision DNA repair family protein [K01247; EC 3.2.2.21]
GFC29_1741: putative endonuclease 4 [K01151; EC 3.1.21.2]
polA (GFC29_2012): DNA polymerase I [K02335; EC 2.7.7.7]
recJ (GFC29_1858): single-stranded-DNA-specific exonuclease RecJ [K07462; EC 3.1.-.-]
ligA (GFC29_3184): DNA ligase, NAD-dependent [K01972; EC 6.5.1.2]
